One subsystem of The Consensus Genome-Scale Metabolic Model of Yeast (hongzhonglu/digital_cell_course), a genome-scale metabolic model of Saccharomyces cerevisiae S288C: 10 reactions and 2 genes.

- H2O + Met-Ala ⇌ L-methionine + L-alanine in the vacuole. Methionine aminopeptidase 2 (MAP 2) (MetAP 2) (EC 3.4.11.18) (Peptidase M), encoded by MAP2 [YBL091C] or MAP1 [YLR244C]. added after new annotation (PR #142)
- H2O + Gly-Met → L-methionine + L-glycine in the vacuole. dipeptidase (EC 3.4.13.18), no gene assigned. added after the Biolog update (PR #149); rhea:37323;Gly-Met_N Source
- H2O + Ala-Asp → L-aspartate + L-alanine in the vacuole. dipeptidase (EC 3.4.13.18), no gene assigned. added after the Biolog update (PR #149); rhea:37267;Ala-Asp_N Source
- H2O + Ala-Glu → L-glutamate + L-alanine in the vacuole. L-alanyl-gamma-L-glutamate peptidase (EC 3.4.13.18), no gene assigned. added after the Biolog update (PR #149); rhea:29335;Ala-Glu_N Source
- H2O + Ala-Gln → L-glutamine + L-alanine in the vacuole. cytosol nonspecific dipeptidase (EC 3.4.13.18), no gene assigned. added after the Biolog update (PR #149); rhea:37275;Ala-Gln_N Source
- H2O + Ala-His → L-histidine + L-alanine in the vacuole. Cytosol non-specific dipeptidase (EC 3.4.13.18), no gene assigned. added after the Biolog update (PR #149); rhea:37283;Ala-His_N Source
- H2O + Ala-Thr → L-alanine + L-threonine in the vacuole. Cytosol non-specific dipeptidase (EC 3.4.13.18), no gene assigned. added after the Biolog update (PR #149); rhea:37299;Ala-Thr_N Source
- H2O + Gly-Asn → L-asparagine + L-glycine in the vacuole. Cytosol non-specific dipeptidase (EC 3.4.13.18), no gene assigned. added after the Biolog update (PR #149); rhea:37307;Gly-Asn_N Source
- H2O + Gly-Gln → L-glutamine + L-glycine in the vacuole. Cytosol non-specific dipeptidase (EC 3.4.13.18), no gene assigned. added after the Biolog update (PR #149); rhea:37315;Gly-Gln_N Source
- H2O + Gly-Glu → L-glutamate + L-glycine in the vacuole. cytosol nonspecific dipeptidase (EC 3.4.13.18), no gene assigned. added after the Biolog update (PR #149); rhea:36463;Gly-Glu_N Source

Genes: MAP2, MAP1

Subsystem: Dipeptidases